One subsystem of SRR9206026.asm1 (Gibbons-Lab/2021_microbiome_course_data), a genome-scale metabolic model of an organism or community that the file does not name: 17 reactions and 14 genes.
The model file names no subsystems; reactions are grouped by the subsystem or pathway that their identifiers have in BiGG, VMH, KEGG or MetaCyc, so a group may be only a fragment of its pathway.

1. Tetrahydrodipicolinate acetyltransferase, EC 2.3.1.-, 2.3.1.89
   Acetyl-CoA + H2O + 2,3,4,5-Tetrahydrodipicolinate ⇌ N Acetyl L 2 amino 6 oxopimelate + CoA  (cytosol)
   Genes: k141_125_227 or k141_21_43

2. Acetyl L L diaminopimelate aminotransferase
   N Acetyl L 2 amino 6 oxopimelate + L-Glutamate → N6 Acetyl LL 2 6 diaminopimelate + 2-Oxoglutarate  (cytosol)
   Genes: k141_46_25

3. N6 acetyl LL 2 6 diaminoheptanedioate amidohydrolase
   N6 Acetyl LL 2 6 diaminopimelate + H2O ⇌ LL-2,6-Diaminoheptanedioate + Acetate  (cytosol)

4. Histidinol phosphate transaminase, EC 2.6.1.9
   L-Glutamate + 3-(Imidazol-4-yl)-2-oxopropyl phosphate ⇌ 2-Oxoglutarate + L-Histidinol phosphate  (cytosol)
   Genes: k141_102_226

5. Dihydroxy acid dehydratase  2 3 dihydroxy 3 methylpentanoate
   (R)-2,3-Dihydroxy-3-methylpentanoate → R 2 Oxo 3 methylpentanoate + H2O  (cytosol)
   Genes: k141_16_103

6. Isoleucine dehydrogenase, EC 1.4.1.20, 1.4.1.9
   H2O + L-Isoleucine + NAD+ ⇌ R 2 Oxo 3 methylpentanoate + H+ + NADH + Ammonium  (cytosol)

7. Imidazole glycerol 3 phosphate synthase, EC 2.4.2.-, 4.1.3.-
   L-Glutamine + 5-[(5-phospho-1-deoxyribulos-1-ylamino)methylideneamino]-1-(5-phosphoribosyl)imidazole-4-carboxamide → 5-Amino-1-(5-Phospho-D-ribosyl)imidazole-4-carboxamide + D-erythro-1-(Imidazol-4-yl)glycerol 3-phosphate + L-Glutamate + H+  (cytosol)
   Genes: k141_131_142 or (k141_131_140 and k141_131_142)

8. Imidazoleglycerol phosphate dehydratase, EC 4.2.1.19
   D-erythro-1-(Imidazol-4-yl)glycerol 3-phosphate → H2O + 3-(Imidazol-4-yl)-2-oxopropyl phosphate  (cytosol)
   Genes: k141_102_225

9. Imidazolonepropionase, EC 3.5.2.7
   4-Imidazolone-5-propanoate + H2O → N-Formimidoyl-L-glutamate  (cytosol)
   Genes: k141_127_25

10. L methionine S oxide reductase  trdrd, EC 1.8.4.13, 1.8.4.14
   L Methionine S oxide + Reduced thioredoxin → H2O + L-Methionine + Oxidized thioredoxin  (cytosol)
   Genes: k141_71_82

11. L methionine R oxide  H2O2
   Hydrogen peroxide + L-Methionine → H2O + L methionine R oxide  (cytosol)
   Genes: k141_71_82

12. L methionine R oxide reductase  trdrd
   L methionine R oxide + Reduced thioredoxin → H2O + L-Methionine + Oxidized thioredoxin  (cytosol)
   Genes: k141_71_82

13. Phosphoribosyl AMP cyclohydrolase, EC 3.5.4.19
   H2O + 1-(5-Phosphoribosyl)-AMP → 1-(5-Phosphoribosyl)-5-[(5-phosphoribosylamino)methylideneamino]imidazole-4-carboxamide  (cytosol)
   Genes: k141_131_143

14. 5 deoxyribos 5 ylhomocysteinase, EC 4.4.1.21
   H2O + S-Ribosyl-L-homocysteine → L-Homocysteine + D-Ribose  (cytosol)

15. O succinylhomoserine lyase  methanethiol, EC 4.2.99.9
   Methanethiol + O-Succinyl-L-homoserine → H+ + L-Methionine + Succinate  (cytosol)
   Genes: k141_18_19

16. Tryptophanase  L cysteine, EC 4.4.1.1, 4.4.1.28, 4.4.1.8
   L-Cysteine + H2O → Hydrogen sulfide + Ammonium + Pyruvate  (cytosol)
   Genes: k141_23_250

17. 2 keto 4 methylthiobutyrate transamination
   2-keto-4-methylthiobutyrate + L-Aspartate → L-Methionine + Oxaloacetate  (cytosol)
   Genes: k141_118_58

Genes: k141_125_227, k141_21_43, k141_46_25, k141_16_103, k141_102_226, k141_131_142, k141_131_140, k141_102_225, k141_127_25, k141_71_82, k141_131_143, k141_18_19, k141_23_250, k141_118_58

Subsystem: Amino acids and related molecules